One subsystem of akk_GCF_000020225.1 (Zhangjyfree/fast-mic-manuscript), a genome-scale metabolic model of an organism or community that the file does not name: 11 reactions and 8 genes.

1. 1-(5-phospho-D-ribosyl)-ATP:diphosphate phospho-alpha-D-ribosyl-transferase, EC 2.4.2.17
   ATP + PRPP => PPi + H+ + Phosphoribosyl-ATP  (cytosol)
   Genes: NC_010655_1_1111

2. Phosphoribosyl-ATP pyrophosphohydrolase, EC 3.6.1.31
   H2O + Phosphoribosyl-ATP => PPi + 2 H+ + Phosphoribosyl-AMP  (cytosol)

3. 1-(5-phospho-D-ribosyl)-AMP 1,6-hydrolase, EC 3.5.4.19
   H2O + Phosphoribosyl-AMP <=> phosphoribosylformiminoaicar-phosphate  (cytosol)

4. N-(5'-Phospho-D-ribosylformimino)-5-amino-1- (5''-phospho-D-ribosyl)-4-imidazolecarboxamide ketol-isomerase, EC 5.3.1.16
   H+ + phosphoribosylformiminoaicar-phosphate <=> phosphoribulosylformimino-AICAR-phosphate  (cytosol)
   Genes: NC_010655_1_1459

5. Imidazole-glycerol-3-phosphate synthase, EC 4.3.2.10
   2 H+ + L-Glutamate + D-erythro-imidazol-glycerol-phosphate + AICAR <=> L-Glutamine + phosphoribulosylformimino-AICAR-phosphate  (cytosol)
   Genes: NC_010655_1_808

6. L-Histidinol-phosphate phosphohydrolase, EC 3.1.3.15
   H2O + L-histidinol-phosphate => Phosphate + L-Histidinol  (cytosol)
   Genes: NC_010655_1_1402 or NC_010655_1_1428

7. L-Histidinol:NAD+ oxidoreductase, EC 1.1.1.23
   H2O + 2 NAD + L-Histidinol => 3 H+ + 2 NADH + L-Histidine  (cytosol)
   Genes: NC_010655_1_1723

8. L-Histidinol:NAD+ oxidoreductase, EC 1.1.1.23
   NAD + L-Histidinol <=> H+ + NADH + L-Histidinal  (cytosol)
   Genes: NC_010655_1_1723

9. L-Histidinal:NAD+ oxidoreductase, EC 1.1.1.23
   H2O + NAD + L-Histidinal => 2 H+ + NADH + L-Histidine  (cytosol)
   Genes: NC_010655_1_1723

10. 5-Amino-2-oxopentanoate:2-oxoglutarate aminotransferase, EC 2.6.1.9
   2-Oxoglutarate + L-histidinol-phosphate <=> L-Glutamate + imidazole acetol-phosphate  (cytosol)
   Genes: NC_010655_1_2148

11. D-erythro-1-(Imidazol-4-yl)glycerol 3-phosphate hydro-lyase, EC 4.2.1.19
   D-erythro-imidazol-glycerol-phosphate => H2O + imidazole acetol-phosphate  (cytosol)
   Genes: NC_010655_1_1476

Subsystem: L-histidine biosynthesis